AGORA2 Escherichia coli P0301867 7: Fructose and mannose metabolism
Organism: Escherichia coli P0301867 7
18 reactions and 17 genes.

reaction | equation | compartment | EC | gene rule | PMID
FBA2: D-Fructose 1-Phosphate D-Glyceraldehyde-3-Phosphate-Lyase | D-Fructose 1-phosphate ⇌ Dihydroxyacetone phosphate + D-Glyceraldehyde | cytosol | 4.1.2.13 | ECP03018677_RS29935 or ECP03018677_RS16105 | -
FCLPA: L-fuculose 1-phosphate aldolase | L-Fuculose 1-phosphate ⇌ Dihydroxyacetone phosphate + (S)-lactaldehyde | cytosol | 4.1.2.17 | ECP03018677_RS15390 | -
RMPA: Rhamnulose-1-phosphate aldolase | L-Rhamnulose 1-phosphate ⇌ Dihydroxyacetone phosphate + (S)-lactaldehyde | cytosol | 4.1.2.19 | ECP03018677_RS21780 | -
FCI: L-fucose isomerase | L-fucose ⇌ L-fuculose | cytosol | 5.3.1.25 | ECP03018677_RS15400 | -
FCLK: L-fuculokinase | ATP + L-fuculose → ADP + L-Fuculose 1-phosphate + H+ | cytosol | 2.7.1.51 | ECP03018677_RS15405 | -
HEX4: Hexokinase (D-Mannose:ATP) | ATP + D-Mannose → ADP + H+ + D-Mannose 6-phosphate | cytosol | 2.7.1.1, 2.7.1.7 | - | -
MAN6PI: Mannose-6-Phosphate Isomerase | D-Mannose 6-phosphate ⇌ D-Fructose 6-phosphate | cytosol | 5.3.1.8 | ECP03018677_RS09320 or ECP03018677_RS11665 | -
M1PD: mannitol-1-phosphate 5-dehydrogenase | D-Mannitol 1-phosphate + NAD+ ⇌ D-Fructose 6-phosphate + H+ + NADH | cytosol | 1.1.1.17 | ECP03018677_RS20110 | -
SBTPD: sorbitol-6-phosphate dehydrogenase | NAD+ + D-Sorbitol 6-phosphate ⇌ D-Fructose 6-phosphate + H+ + NADH | cytosol | 1.1.1.140 | ECP03018677_RS14870 | -
PMANM: Phosphomannomutase | D-Mannose 1-phosphate ⇌ D-Mannose 6-phosphate | cytosol | 5.4.2.8 | ECP03018677_RS11660 | -
MAN1PT2: Mannose-1-Phosphate Guanylyltransferase (GDP) | GDP + H+ + D-Mannose 1-phosphate → GDP-alpha-D-mannose(2-) + phosphate | cytosol | 2.7.7.22 | ECP03018677_RS11665 | -
GMAND: GDP-D-Mannose Dehydratase | GDP-alpha-D-mannose(2-) → GDP-4-dehydro-6-deoxy-alpha-D-mannose(2-) + H2O | cytosol | 4.2.1.47 | ECP03018677_RS11685 | -
GFUCS: GDP-L-Fucose Synthase | GDP-4-dehydro-6-deoxy-alpha-D-mannose(2-) + H+ + NADPH → GDP-L-fucose(2-) + NADP+ | cytosol | 1.1.1.271 | ECP03018677_RS11680 | -
MANA4: Alpha-galactosidase (EC 3.2.1.22) | H2O + mannotriose (beta-1,4) ⇌ D-Galactose + Melibiose | cytosol | 3.2.1.22 | ECP03018677_RS23140 | -
RMI: L-rhamnose isomerase | L-Rhamnose ⇌ L-Rhamnulose | cytosol | 5.3.1.14 | ECP03018677_RS21785 | -
RMK: rhamnulokinase | ATP + L-Rhamnulose → ADP + H+ + L-Rhamnulose 1-phosphate | cytosol | 2.7.1.5 | ECP03018677_RS21790 | -
XYLI2: xylose isomerase | D-glucose ⇌ D-Fructose | cytosol | 5.3.1.5 | ECP03018677_RS19905 | -
HEX7: Hexokinase (D-Fructose:ATP) | ATP + D-Fructose → ADP + D-Fructose 6-phosphate + H+ | cytosol | 2.7.1.1, 2.7.1.4 | - | -